Gut microbiome atlas model msp_0113: Phosphonate and phosphinate metabolism
Organism: Blautia producta 2 (metagenomic species pangenome msp_0113)
4 reactions.
The model file names no subsystems; reactions are grouped by the subsystem or pathway that their identifiers have in BiGG, VMH, KEGG or MetaCyc, so a group may be only a fragment of its pathway.

reaction | equation | compartment | EC | gene rule | PMID
rxn00462: Phosphoenolpyruvate 2,3-phosphonomutase | Phosphoenolpyruvate => H+ + 3-Phosphonopyruvate | cytosol | 5.4.2.9 | - | -
rxn02900: (2-Aminoethyl)phosphonate:pyruvate aminotransferase | Pyruvate + Ciliatine <=> L-Alanine + Phosphonoacetaldehyde | cytosol | 2.6.1.37 | - | -
rxn00537: 2-Phosphonoacetaldehyde phosphonohydrolase | H2O + Phosphonoacetaldehyde => Phosphate + Acetaldehyde | cytosol | 3.11.1.1 | - | -
rxn14043: acetyl-CoA:demethylphosphinothricin N-acetyltransferase | Acetyl-CoA + Demethylphosphinothricin <=> CoA + N-Adpt | cytosol | 2.3.1.-, 2.3.1.183 | - | -